Glycosphingolipid biosynthesis - globo series in an organism or community that the file does not name
Subsystem of KEGGMatrix (TheMEMOLab/SalmonMicrobialGenomeAtlas_SMGA), a genome-scale metabolic model of an organism or community that the file does not name. It holds 12 reactions.
The model file names no subsystems; reactions are grouped by the subsystem or pathway that their identifiers have in BiGG, VMH, KEGG or MetaCyc, so a group may be only a fragment of its pathway.

1. R05902
   UDP-N-acetylglucosamine + (Gal)3 (GalNAc)1 (Glc)1 (Cer)1 <=> UDP + (Gal)3(GalNAc)1(Glc)1(GlcNAc)1(Cer)1  (cytosol)

2. R05903
   (Gal)3(GalNAc)1(Glc)1(GlcNAc)1(Cer)1 + UDP-galactose <=> UDP + (Gal)4(GalNAc)1(Glc)1(GlcNAc)1(Cer)1  (cytosol)

3. R05904
   (Gal)4(GalNAc)1(Glc)1(GlcNAc)1(Cer)1 + GDP-L-fucose <=> GDP + (Gal)4(GalNAc)1(Glc)1(GlcNAc)1(LFuc)1(Cer)1  (cytosol)

4. R05960
   UDP-galactose + LacCer <=> UDP + CD77  (cytosol)

5. R05961
   H2O + CD77 <=> gal + LacCer  (cytosol)

6. R05962
   UDP-N-acetyl-D-galactosamine + CD77 <=> UDP + Globoside  (cytosol)

7. R05963_c
   H2O + Globoside <=> N-Acetyl-D-galactosamine + CD77  (cytosol)

8. R05966
   H2O + IV3GalNAca-Gb4Cer <=> N-Acetyl-D-galactosamine + Globoside  (cytosol)

9. R05964
   UDP-galactose + Globoside <=> UDP + (Gal)3 (GalNAc)1 (Glc)1 (Cer)1  (cytosol)

10. R05967
   (Gal)3 (GalNAc)1 (Glc)1 (Cer)1 + CMP-N-acetylneuraminate <=> CMP + MSGG  (cytosol)

11. galactoside 2-alpha-L-fucosyltransferase / xyloglucan alpha-(1,2)-fucosyltransferase (FUT1) (FT1)
   (Gal)3 (GalNAc)1 (Glc)1 (Cer)1 + GDP-L-fucose <=> GDP + (Gal)3 (GalNAc)1 (Glc)1 (LFuc)1 (Cer)1  (cytosol)

12. R05965
   UDP-N-acetyl-D-galactosamine + Globoside <=> UDP + IV3GalNAca-Gb4Cer  (cytosol)